GCF_009874155.1 (pascalaldo/bigg_models_data): Redox Metabolism
Organism: an organism or community that the file does not name
3 reactions and 1 gene.
The model file names no subsystems; reactions are grouped by the subsystem or pathway that their identifiers have in BiGG, VMH, KEGG or MetaCyc, so a group may be only a fragment of its pathway.

1. MNXR84814 (SIRA2)
   6 Reduced ferredoxin + 8 H+ + Sulfite → 6 Oxidized ferredoxin + 3 H2O + Hydrogen sulfide  (cytosol)

2. CMCBTFL
   Carboxymycobactin T (R=8 carbon, final carbon is carboxyl group) [cytosol] + Iron (Fe3+) [extracellular space] → Iron(III) chelated carboxymycobactin T (R=8 carbon, final carbon is carboxyl group) [cytosol]
   Genes: CLOINNGCF_009874155_12620

3. CMCBTFU
   Iron(III) chelated carboxymycobactin T (R=8 carbon, final carbon is carboxyl group) → Carboxymycobactin T (R=8 carbon, final carbon is carboxyl group) + Iron (Fe3+) + H+  (cytosol)
   Genes: CLOINNGCF_009874155_12620